"Branch-chain amino acids metabolism, Valine, leucine and isoleucine biosynthesis" in an organism or community that the file does not name
Subsystem of iPfu, Genome-scale metabolic model of Pyrococcus furiosus Strain DSM 3638 (zhanglab/GEM-iPfu), a genome-scale metabolic model of an organism or community that the file does not name. It holds 3 reactions and 5 genes.

1. 2-methylmaleate hydratase, EC 4.2.1.35
   H2O + Citraconic acid <-> D-erythro-3-Methylmalate  (cytosol)
   Genes: (PF1680 and PF1679) or (PF0939 and PF0938)
   Evidence: PMID 17767731, 17449626

2. (2R,3S)-3-methylmalate:NAD+ oxidoreductase, EC 1.1.1.85
   NAD + D-erythro-3-Methylmalate -> NADH + CO2 + Proton (H+) + 2-Oxobutanoate  (cytosol)
   Genes: PF0940

3. (R)-Citramalate synthase, EC 2.3.1.182
   H2O + Pyruvate (Pyr) + Acetyl-CoA (AcCoA) <-> Coenzyme A (CoA) + D-Citramalate  (cytosol)
   Note: "fill the gap to produce 2-oxobutanoate (from pyruvate), to complete the biosynthesis of isoleucine. However, till now, no pyrococcus have this gene in the genome."

Genes: PF0940, PF1680, PF1679, PF0939, PF0938